fatty acid beta-oxidation II (peroxisome) in an organism or community that the file does not name
Subsystem of 1496.5984.PATRIC.KEGGprot.bhi (csbl/cdifficile_diet_interactions), a genome-scale metabolic model of an organism or community that the file does not name. It holds 3 reactions and 6 genes.
The model file names no subsystems; reactions are grouped by the subsystem or pathway that their identifiers have in BiGG, VMH, KEGG or MetaCyc, so a group may be only a fragment of its pathway.
Identifiers like psyt:DSAG12_01122 are KEGG genes, often of other species, which seem to stand in for this genome's matching genes.

1. Acyl-Coa Oxidase (rxn35692_c), EC 1.3.3.6
   O2 + Myristoyl-CoA -> H2O2 + (2E)-Tetradecenoyl-CoA  (cytosol)
   Genes: psyt:DSAG12_01122

2. Acyl-Coa Oxidase (rxn35691_c), EC 1.3.3.6
   Palmitoyl-CoA + O2 -> (2E)-Hexadecenoyl-CoA + H2O2  (cytosol)
   Genes: psyt:DSAG12_01122

3. Acyl-Coa Oxidase (rxn35693_c), EC 1.3.3.6
   Hexanoyl-CoA + O2 -> (2E)-Hexenoyl-CoA + H2O2  (cytosol)
   Genes: psyt:DSAG12_01122 or cdf:CD630_10540 or ctc:CTC_01387 or nth:Nther_1881 or fnu:FN1424 or acac:EYQ97_00785

Genes: psyt:DSAG12_01122, cdf:CD630_10540, ctc:CTC_01387, nth:Nther_1881, fnu:FN1424, acac:EYQ97_00785